Pathway: Chloroalkane and chloroalkene degradation - Gordonia sp. YC-JH1
KEGG pathway goc00625
Organism: Gordonia sp. YC-JH1 (Prokaryotes > Bacteria > Actinomycetota > Gordonia)
The steps and any description are KEGG's general ones. This genome's genes are matched to them by orthology.
Class: Metabolism > Xenobiotics biodegradation and metabolism

[Reactions]
  Formaldehyde => Formate. 2 Formaldehyde + H2O <=> Formate + Methanol (R00614, EC 1.2.98.1). Catalysed by formaldehyde dismutase / methanol dehydrogenase: mdo (CXX93_15365).
  Chloroacetaldehyde => Chloroacetic acid. Chloroacetaldehyde + NAD+ + H2O <=> Chloroacetic acid + NADH + H+ (R05286, EC 1.2.1.3). Catalysed by aldehyde dehydrogenase (NAD+): CXX93_00355, CXX93_01615, CXX93_18570.
  Chloroacetic acid => Glycolate. Chloroacetic acid + H2O <=> Glycolate + Hydrochloric acid (R05287, EC 3.8.1.2). Catalysed by 2-haloacid dehalogenase: CXX93_15500.
  trans-3-Chloro-2-propene-1-ol => trans-3-Chloroallyl aldehyde. trans-3-Chloro-2-propene-1-ol + NAD+ <=> trans-3-Chloroallyl aldehyde + NADH + H+ (R05233, EC 1.1.1.1). Catalysed by S-(hydroxymethyl)glutathione dehydrogenase / alcohol dehydrogenase: CXX93_10280; alcohol dehydrogenase, propanol-preferring: CXX93_04905.
  trans-3-Chloroallyl aldehyde => trans-3-Chloroacrylic acid. trans-3-Chloroallyl aldehyde + H2O <=> trans-3-Chloroacrylic acid + 2 H+ (R05237, EC 1.2.1.3). Catalysed by aldehyde dehydrogenase (NAD+): CXX93_00355, CXX93_01615, CXX93_18570.
  cis-3-Chloro-2-propene-1-ol => cis-3-Chloroallyl aldehyde. cis-3-Chloro-2-propene-1-ol + NAD+ <=> cis-3-Chloroallyl aldehyde + NADH + H+ (R05234, EC 1.1.1.1). Catalysed by S-(hydroxymethyl)glutathione dehydrogenase / alcohol dehydrogenase: CXX93_10280; alcohol dehydrogenase, propanol-preferring: CXX93_04905.
  cis-3-Chloroallyl aldehyde => cis-3-Chloroacrylic acid. cis-3-Chloroallyl aldehyde + H2O <=> cis-3-Chloroacrylic acid + 2 H+ (R05238, EC 1.2.1.3). Catalysed by aldehyde dehydrogenase (NAD+): CXX93_00355, CXX93_01615, CXX93_18570.
